657317.3 (emmamglass/PATHGENN): Benzoate degradation
Organism: Agathobacter rectalis M104/1
3 reactions and 3 genes.
The model file names no subsystems; reactions are grouped by the subsystem or pathway that their identifiers have in BiGG, VMH, KEGG or MetaCyc, so a group may be only a fragment of its pathway.
Gene identifiers with a prefix, such as era:ERE_22570, appear to be sequence matches in KEGG and can belong to other species.

1. (S)-3-Hydroxybutanoyl-CoA:NADP+ oxidoreductase, EC 1.1.1.157
   NADPH + H+ + Acetoacetyl-CoA <-> NADP + (S)-3-Hydroxybutyryl-CoA  (cytosol)
   Genes: era:ERE_22570

2. 3-hydroxypimeloyl-CoA:NAD+ oxidoreductase, EC 1.1.1.259
   3-Hydroxypimelyl-CoA + NAD <-> 3-Ketopimelyl-CoA + NADH + H+  (cytosol)
   Genes: cagg:HYG79_00850

3. 4-Carboxymuconolactone carboxy-lyase, EC 4.1.1.44
   4-Carboxymuconolactone + H+ -> 3-oxoadipate-enol-lactone + CO2  (cytosol)
   Genes: ere:EUBREC_1138

Genes: era:ERE_22570, cagg:HYG79_00850, ere:EUBREC_1138